# Carbon metabolism - Thermobispora bispora
KEGG pathway tbi01200
Organism: Thermobispora bispora (Prokaryotes > Bacteria > Actinomycetota > Thermobispora)
Genes are placed on KEGG's reference pathway by orthology. The organism may not use every step.
Class: Pathway map

Pentose phosphate pathway (Pentose phosphate cycle) (module M00004, complete in this genome)
1) beta-D-Glucose 6-phosphate => D-Glucono-1,5-lactone 6-phosphate. beta-D-Glucose 6-phosphate + NADP+ <=> D-Glucono-1,5-lactone 6-phosphate + NADPH + H+ (R02736, EC 1.1.1.363, 1.1.1.49). Catalysed by glucose-6-phosphate 1-dehydrogenase: Tbis_1983. Alternatively: beta-D-Glucose 6-phosphate + NAD+ <=> D-Glucono-1,5-lactone 6-phosphate + NADH + H+ (R10907, EC 1.1.1.363). Catalysed by glucose-6-phosphate 1-dehydrogenase: Tbis_1983.
2) D-Glucono-1,5-lactone 6-phosphate => 6-Phospho-D-gluconate. D-Glucono-1,5-lactone 6-phosphate + H2O <=> 6-Phospho-D-gluconate (R02035, EC 3.1.1.31). Catalysed by 6-phosphogluconolactonase: Tbis_1985.
3) 6-Phospho-D-gluconate => D-Ribulose 5-phosphate. 6-Phospho-D-gluconate + NADP+ <=> D-Ribulose 5-phosphate + CO2 + NADPH + H+ (R01528, EC 1.1.1.44). Catalysed by 6-phosphogluconate dehydrogenase: Tbis_0003, Tbis_2102. Alternatively: 6-Phospho-D-gluconate + NAD+ <=> D-Ribulose 5-phosphate + CO2 + NADH + H+ (R10221, EC 1.1.1.343). Catalysed by 6-phosphogluconate dehydrogenase: Tbis_0003, Tbis_2102.
4) D-Ribulose 5-phosphate <=> D-Xylulose 5-phosphate (R01529, EC 5.1.3.1). Catalysed by ribulose-phosphate 3-epimerase: Tbis_1370.
5) From the product of step 3: D-Ribulose 5-phosphate <=> D-Ribose 5-phosphate. D-Ribose 5-phosphate <=> D-Ribulose 5-phosphate (R01056, EC 5.3.1.6). Catalysed by ribose 5-phosphate isomerase B: Tbis_2531.
6) D-Ribose 5-phosphate + D-Xylulose 5-phosphate <=> Sedoheptulose 7-phosphate + D-Glyceraldehyde 3-phosphate. Sedoheptulose 7-phosphate + D-Glyceraldehyde 3-phosphate <=> D-Ribose 5-phosphate + D-Xylulose 5-phosphate (R01641, EC 2.2.1.1). Catalysed by transketolase: Tbis_1980.
7) Sedoheptulose 7-phosphate + D-Glyceraldehyde 3-phosphate <=> D-Erythrose 4-phosphate + D-Fructose 6-phosphate (R08575, EC 2.2.1.2). Catalysed by transaldolase: Tbis_1981.
8) D-Erythrose 4-phosphate + D-Xylulose 5-phosphate <=> D-Fructose 6-phosphate + D-Glyceraldehyde 3-phosphate. D-Fructose 6-phosphate + D-Glyceraldehyde 3-phosphate <=> D-Erythrose 4-phosphate + D-Xylulose 5-phosphate (R01067, EC 2.2.1.1). Catalysed by transketolase: Tbis_1980.
9) D-Fructose 6-phosphate <=> alpha-D-Glucose 6-phosphate. alpha-D-Glucose 6-phosphate <=> D-Fructose 6-phosphate (R13199, EC 5.3.1.9). Catalysed by glucose-6-phosphate isomerase: Tbis_1982; glucose/mannose-6-phosphate isomerase: Tbis_0758.
10) alpha-D-Glucose 6-phosphate <=> beta-D-Glucose 6-phosphate (R02739, EC 5.3.1.9). Catalysed by glucose-6-phosphate isomerase: Tbis_1982; glucose/mannose-6-phosphate isomerase: Tbis_0758.

Glycolysis (Embden-Meyerhof pathway), glucose => pyruvate (module M00001, complete in this genome)
1) alpha-D-Glucose => alpha-D-Glucose 6-phosphate. ATP + alpha-D-Glucose <=> ADP + alpha-D-Glucose 6-phosphate (R01786, EC 2.7.1.2). Catalysed by glucokinase: Tbis_1308, Tbis_1673.
2) alpha-D-Glucose 6-phosphate <=> D-Fructose 6-phosphate. Reaction R13199 (Tbis_1982, Tbis_0758), as in step 9 of module M00004.
3) D-Fructose 6-phosphate => D-Fructose 1,6-bisphosphate. ATP + D-Fructose 6-phosphate <=> ADP + D-Fructose 1,6-bisphosphate (R00756, EC 2.7.1.11). Catalysed by ATP-dependent phosphofructokinase / diphosphate-dependent phosphofructokinase: Tbis_1326.
4) D-Fructose 1,6-bisphosphate <=> Glycerone phosphate + D-Glyceraldehyde 3-phosphate (R01068, EC 4.1.2.13). Catalysed by fructose-bisphosphate aldolase, class II: Tbis_0178.
5) Glycerone phosphate <=> D-Glyceraldehyde 3-phosphate. D-Glyceraldehyde 3-phosphate <=> Glycerone phosphate (R01015, EC 5.3.1.1). Catalysed by triosephosphate isomerase (TIM): Tbis_1991.
6) D-Glyceraldehyde 3-phosphate <=> 3-Phospho-D-glyceroyl phosphate. D-Glyceraldehyde 3-phosphate + Orthophosphate + NAD+ <=> 3-Phospho-D-glyceroyl phosphate + NADH + H+ (R01061, EC 1.2.1.12). Catalysed by glyceraldehyde 3-phosphate dehydrogenase (phosphorylating): Tbis_1993.
7) 3-Phospho-D-glyceroyl phosphate <=> 3-Phospho-D-glycerate. ATP + 3-Phospho-D-glycerate <=> ADP + 3-Phospho-D-glyceroyl phosphate (R01512, EC 2.7.2.3). Catalysed by phosphoglycerate kinase: Tbis_1992.
8) 3-Phospho-D-glycerate <=> 2-Phospho-D-glycerate. 2-Phospho-D-glycerate <=> 3-Phospho-D-glycerate (R01518, EC 5.4.2.11). Catalysed by 2,3-bisphosphoglycerate-dependent phosphoglycerate mutase: Tbis_0496.
9) 2-Phospho-D-glycerate <=> Phosphoenolpyruvate. 2-Phospho-D-glycerate <=> Phosphoenolpyruvate + H2O (R00658, EC 4.2.1.11). Catalysed by enolase 1/2/3: Tbis_3132.
10) Phosphoenolpyruvate => Pyruvate. ATP + Pyruvate <=> ADP + Phosphoenolpyruvate (R00200, EC 2.7.1.40). Catalysed by pyruvate kinase: Tbis_1461.

Glyoxylate cycle (module M00012, complete in this genome)
1) Acetyl-CoA + Oxaloacetate <=> Citrate. Citrate + CoA <=> Acetyl-CoA + H2O + Oxaloacetate (R00351, EC 2.3.3.1, 2.3.3.5). Catalysed by citrate synthase: Tbis_0520, Tbis_0663.
2) Citrate => cis-Aconitate. Citrate <=> cis-Aconitate + H2O (R01325, EC 4.2.1.3). Catalysed by aconitate hydratase: Tbis_2276.
3) cis-Aconitate => Isocitrate. Isocitrate <=> cis-Aconitate + H2O (R01900, EC 4.2.1.3). Catalysed by aconitate hydratase: Tbis_2276.
4) Isocitrate => Glyoxylate. Isocitrate <=> Succinate + Glyoxylate (R00479, EC 4.1.3.1). Catalysed by isocitrate/methylisocitrate lyase: Tbis_1865.
5) Acetyl-CoA + Glyoxylate <=> (S)-Malate. (S)-Malate + CoA <=> Acetyl-CoA + H2O + Glyoxylate (R00472, EC 2.3.3.9). Catalysed by malate synthase: Tbis_1139.
6) (S)-Malate <=> Oxaloacetate. (S)-Malate + NAD+ <=> Oxaloacetate + NADH + H+ (R00342, EC 1.1.1.37). Catalysed by malate dehydrogenase: Tbis_2659.

Glycine cleavage system (module M00621, complete in this genome)
1) Glycine + Lipoylprotein <=> [Protein]-S8-aminomethyldihydrolipoyllysine + CO2 (R03425, EC 1.4.4.2). Catalysed by glycine cleavage system P protein (glycine dehydrogenase): Tbis_1697.
2) [Protein]-S8-aminomethyldihydrolipoyllysine + Tetrahydrofolate <=> Dihydrolipoylprotein + 5,10-Methylenetetrahydrofolate + Ammonia (R04125, EC 2.1.2.10). Catalysed by glycine cleavage system T protein (aminomethyltransferase): Tbis_0961.
3) Dihydrolipoylprotein => Lipoylprotein. Dihydrolipoylprotein + NAD+ <=> Lipoylprotein + NADH + H+ (R03815, EC 1.8.1.4). Catalysed by dihydrolipoyl dehydrogenase: Tbis_1270.
4) From the substrate of step 2: Glycine + Tetrahydrofolate => Ammonia + 5,10-Methylenetetrahydrofolate. Glycine + Tetrahydrofolate + NAD+ <=> 5,10-Methylenetetrahydrofolate + Ammonia + CO2 + NADH + H+ (R01221, EC 1.4.1.27). Catalysed by glycine cleavage system P protein (glycine dehydrogenase): Tbis_1697; dihydrolipoyl dehydrogenase: Tbis_1270; glycine cleavage system T protein (aminomethyltransferase): Tbis_0961; glycine cleavage system H protein: Tbis_0960.

Serine biosynthesis, glycerate-3P => serine (module M00020, complete in this genome)
1) 3-Phospho-D-glycerate => 3-Phosphonooxypyruvate. 3-Phospho-D-glycerate + NAD+ <=> 3-Phosphonooxypyruvate + NADH + H+ (R01513, EC 1.1.1.95). Catalysed by D-3-phosphoglycerate dehydrogenase / 2-oxoglutarate reductase: Tbis_2814.
2) 3-Phosphonooxypyruvate => O-Phospho-L-serine. O-Phospho-L-serine + 2-Oxoglutarate <=> 3-Phosphonooxypyruvate + L-Glutamate (R04173, EC 2.6.1.52). Catalysed by phosphoserine aminotransferase: Tbis_0519.
3) O-Phospho-L-serine => L-Serine. O-Phospho-L-serine + H2O <=> L-Serine + Orthophosphate (R00582, EC 3.1.3.3). Catalysed by phosphoserine phosphatase: Tbis_0225.

Citrate cycle, first carbon oxidation, oxaloacetate => 2-oxoglutarate (module M00010, complete in this genome)
1) Oxaloacetate + Acetyl-CoA <=> Citrate. Reaction R00351 (Tbis_0520, Tbis_0663), as in step 1 of module M00012.
2) Citrate => Isocitrate. Reaction R01325 (Tbis_2276), as in step 2 of module M00012. Then: Reaction R01900 (Tbis_2276), as in step 3 of module M00012. Alternatively: Citrate <=> Isocitrate (R01324, EC 4.2.1.3). Catalysed by aconitate hydratase: Tbis_2276.
3) Isocitrate => 2-Oxoglutarate. Isocitrate + NADP+ <=> Oxalosuccinate + NADPH + H+ (R01899, EC 1.1.1.42). Catalysed by isocitrate dehydrogenase: Tbis_0665. Then: Oxalosuccinate <=> 2-Oxoglutarate + CO2 (R00268, EC 1.1.1.42). Catalysed by isocitrate dehydrogenase: Tbis_0665. Alternatively: Isocitrate + NADP+ <=> 2-Oxoglutarate + CO2 + NADPH + H+ (R00267, EC 1.1.1.42). Catalysed by isocitrate dehydrogenase: Tbis_0665.

Propanoyl-CoA metabolism, propanoyl-CoA => succinyl-CoA (module M00741, complete in this genome)
1) Propanoyl-CoA => (S)-Methylmalonyl-CoA. ATP + Propanoyl-CoA + HCO3- <=> ADP + Orthophosphate + (S)-Methylmalonyl-CoA (R01859, EC 6.4.1.3). Catalysed by propionyl-CoA carboxylase beta subunit: Tbis_0700; acetyl-CoA/propionyl-CoA/long-chain acyl-CoA carboxylase, biotin carboxylase, biotin carboxyl carrier protein: Tbis_0691; acetyl-CoA/propionyl-CoA carboxylase carboxyl transferase subunit: Tbis_2373.
2) (S)-Methylmalonyl-CoA => (R)-Methylmalonyl-CoA. (R)-Methylmalonyl-CoA <=> (S)-Methylmalonyl-CoA (R02765, EC 5.1.99.1). Catalysed by methylmalonyl-CoA/ethylmalonyl-CoA epimerase: Tbis_0916.
3) (R)-Methylmalonyl-CoA <=> Succinyl-CoA (R00833, EC 5.4.99.2). Catalysed by methylmalonyl-CoA mutase: Tbis_1920, Tbis_1921.

Phosphate acetyltransferase-acetate kinase pathway, acetyl-CoA => acetate (module M00579, complete in this genome)
1) Acetyl-CoA <=> Acetyl phosphate. Acetyl-CoA + Orthophosphate <=> CoA + Acetyl phosphate (R00230, EC 2.3.1.8). Catalysed by phosphate acetyltransferase: Tbis_1220.
2) Acetyl phosphate <=> Acetate. ATP + Acetate <=> ADP + Acetyl phosphate (R00315, EC 2.7.2.1). Catalysed by acetate kinase: Tbis_1221.

Reductive pentose phosphate cycle (Calvin cycle) (module M00165, partly present)
1) CO2 + D-Ribulose 1,5-bisphosphate => 3-Phospho-D-glycerate. Reaction R00024. No gene is listed for this step.
2) 3-Phospho-D-glycerate <=> 3-Phospho-D-glyceroyl phosphate. Reaction R01512 (Tbis_1992), as in step 7 of module M00001.
3) 3-Phospho-D-glyceroyl phosphate <=> D-Glyceraldehyde 3-phosphate. Reaction R01061 (Tbis_1993), as in step 6 of module M00001.
4) D-Glyceraldehyde 3-phosphate <=> Glycerone phosphate. Reaction R01015 (Tbis_1991), as in step 5 of module M00001.
5) D-Glyceraldehyde 3-phosphate + Glycerone phosphate <=> D-Fructose 1,6-bisphosphate. Reaction R01068 (Tbis_0178), as in step 4 of module M00001.
6) D-Fructose 1,6-bisphosphate => D-Fructose 6-phosphate. D-Fructose 1,6-bisphosphate + H2O <=> D-Fructose 6-phosphate + Orthophosphate (R00762, EC 3.1.3.11). Catalysed by fructose-1,6-bisphosphatase II: Tbis_3072.
7) D-Fructose 6-phosphate + D-Glyceraldehyde 3-phosphate <=> D-Erythrose 4-phosphate + D-Xylulose 5-phosphate. Reaction R01067 (Tbis_1980), as in step 8 of module M00004.
8) D-Erythrose 4-phosphate + Glycerone phosphate => Sedoheptulose 1,7-bisphosphate. Sedoheptulose 1,7-bisphosphate <=> Glycerone phosphate + D-Erythrose 4-phosphate (R01829, EC 4.1.2.13). Catalysed by fructose-bisphosphate aldolase, class II: Tbis_0178.
9) From the product of step 7: D-Erythrose 4-phosphate + D-Fructose 6-phosphate <=> Sedoheptulose 7-phosphate + D-Glyceraldehyde 3-phosphate. Reaction R08575 (Tbis_1981), as in step 7 of module M00004.
10) From the product of step 8: Sedoheptulose 1,7-bisphosphate => Sedoheptulose 7-phosphate. Reaction R01845. No gene is listed for this step.
11) Sedoheptulose 7-phosphate + D-Glyceraldehyde 3-phosphate <=> D-Ribose 5-phosphate + D-Xylulose 5-phosphate. Reaction R01641 (Tbis_1980), as in step 6 of module M00004.
12) D-Ribose 5-phosphate <=> D-Ribulose 5-phosphate. Reaction R01056 (Tbis_2531), as in step 5 of module M00004.
13) From the product of step 11: D-Xylulose 5-phosphate <=> D-Ribulose 5-phosphate. Reaction R01529 (Tbis_1370), as in step 4 of module M00004.
14) D-Ribulose 5-phosphate => D-Ribulose 1,5-bisphosphate. Reaction R01523. No gene is listed for this step.

Reductive citrate cycle (Arnon-Buchanan cycle) (module M00173, partly present)
1) Acetyl-CoA <=> Pyruvate. 2 Reduced ferredoxin + Acetyl-CoA + CO2 + 2 H+ <=> 2 Oxidized ferredoxin + Pyruvate + CoA (R01196, EC 1.2.7.11). Catalysed by 2-oxoglutarate/2-oxoacid ferredoxin oxidoreductase subunit alpha: Tbis_0314; 2-oxoglutarate/2-oxoacid ferredoxin oxidoreductase subunit beta: Tbis_0313.
2) Pyruvate => Phosphoenolpyruvate. ATP + Pyruvate + Orthophosphate <=> AMP + Phosphoenolpyruvate + Diphosphate (R00206, EC 2.7.9.1). Catalysed by pyruvate, orthophosphate dikinase: Tbis_1184.
3) Phosphoenolpyruvate => Oxaloacetate. Orthophosphate + Oxaloacetate <=> H2O + Phosphoenolpyruvate + CO2 (R00345, EC 4.1.1.31). Catalysed by phosphoenolpyruvate carboxylase: Tbis_0701.
4) Oxaloacetate <=> (S)-Malate. Reaction R00342 (Tbis_2659), as in step 6 of module M00012.
5) (S)-Malate <=> Fumarate. (S)-Malate <=> Fumarate + H2O (R01082, EC 4.2.1.2). Catalysed by fumarate hydratase, class I: Tbis_3082; fumarate hydratase, class II: Tbis_3085.
6) Fumarate <=> Succinate. Quinone + Succinate <=> Hydroquinone + Fumarate (R02164, EC 1.3.5.1). Catalysed by succinate dehydrogenase flavoprotein subunit: Tbis_3050; succinate dehydrogenase iron-sulfur subunit: Tbis_3051.
7) Succinate <=> Succinyl-CoA. ATP + Succinate + CoA <=> ADP + Orthophosphate + Succinyl-CoA (R00405, EC 6.2.1.5). Catalysed by succinyl-CoA synthetase alpha subunit: Tbis_0655; succinyl-CoA synthetase beta subunit: Tbis_0654.
8) Succinyl-CoA <=> 2-Oxoglutarate. 2 Reduced ferredoxin + Succinyl-CoA + CO2 + 2 H+ <=> 2 Oxidized ferredoxin + 2-Oxoglutarate + CoA (R01197, EC 1.2.7.11, 1.2.7.3). Catalysed by 2-oxoglutarate/2-oxoacid ferredoxin oxidoreductase subunit alpha: Tbis_0314; 2-oxoglutarate/2-oxoacid ferredoxin oxidoreductase subunit beta: Tbis_0313.
9) 2-Oxoglutarate <=> Isocitrate. Reaction R00267 (Tbis_0665), as in step 3 of module M00010.
10) Isocitrate => cis-Aconitate. Reaction R01900 (Tbis_2276), as in step 3 of module M00012.
11) cis-Aconitate => Citrate. Reaction R01325 (Tbis_2276), as in step 2 of module M00012.
12) Citrate => (3S)-Citryl-CoA. Reaction R01322. No gene is listed for this step.
13) (3S)-Citryl-CoA => Oxaloacetate + Acetyl-CoA. Reaction R00354. No gene is listed for this step.

Further reactions
- Acetyl-CoA => Malonyl-CoA. ATP + Acetyl-CoA + HCO3- <=> ADP + Orthophosphate + Malonyl-CoA (R00742, EC 6.4.1.2). Catalysed by acetyl-CoA carboxylase biotin carboxyl carrier protein: Tbis_2917; acetyl-CoA/propionyl-CoA/long-chain acyl-CoA carboxylase, biotin carboxylase, biotin carboxyl carrier protein: Tbis_0691; acetyl-CoA/propionyl-CoA carboxylase carboxyl transferase subunit: Tbis_2373.
- 2-Methylfumaryl-CoA <=> 3-Methylfumaryl-CoA (R09283, EC 5.4.1.3). Catalysed by 2-methylfumaryl-CoA isomerase: Tbis_2092.
- Acetoacetyl-CoA <=> Acetyl-CoA. 2 Acetyl-CoA <=> CoA + Acetoacetyl-CoA (R00238, EC 2.3.1.9). Catalysed by acetyl-CoA C-acetyltransferase: Tbis_0433, Tbis_0531, Tbis_0917, Tbis_1802, Tbis_3121.
- (R)-3-Hydroxybutanoyl-CoA <=> Crotonoyl-CoA. (R)-3-Hydroxybutanoyl-CoA <=> Crotonoyl-CoA + H2O (R03027, EC 4.2.1.55). Catalysed by 3-hydroxybutyryl-CoA dehydratase: Tbis_0416.
- (2S)-Ethylmalonyl-CoA <=> (2R)-Ethylmalonyl-CoA (R09979, EC 5.1.99.1). Catalysed by methylmalonyl-CoA/ethylmalonyl-CoA epimerase: Tbis_0916.
- Hydrogen peroxide => Oxygen. 2 Hydrogen peroxide <=> Oxygen + 2 H2O (R00009, EC 1.11.1.6). Catalysed by catalase: Tbis_0236.
- Glycine => L-Serine. 5,10-Methylenetetrahydrofolate + Glycine + H2O <=> Tetrahydrofolate + L-Serine (R00945, EC 2.1.2.1). Catalysed by glycine hydroxymethyltransferase: Tbis_2242.
- (S)-Malate <=> Pyruvate. (S)-Malate + NAD+ <=> Pyruvate + CO2 + NADH + H+ (R00214, EC 1.1.1.38). Catalysed by malate dehydrogenase (oxaloacetate-decarboxylating): Tbis_0923, Tbis_2900.
- Acetate => Acetyl-CoA. ATP + Acetate + CoA <=> AMP + Diphosphate + Acetyl-CoA (R00235, EC 6.2.1.1). Catalysed by acetyl-CoA synthetase: Tbis_0211, Tbis_1619.
- 10-Formyltetrahydrofolate => 5,10-Methenyltetrahydrofolate. 5,10-Methenyltetrahydrofolate + H2O <=> 10-Formyltetrahydrofolate + H+ (R01655, EC 3.5.4.9). Catalysed by methylenetetrahydrofolate dehydrogenase (NADP+) / methenyltetrahydrofolate cyclohydrolase: Tbis_0661.
- 5,10-Methenyltetrahydrofolate => 5,10-Methylenetetrahydrofolate. 5,10-Methylenetetrahydrofolate + NADP+ <=> 5,10-Methenyltetrahydrofolate + NADPH (R01220, EC 1.5.1.5). Catalysed by methylenetetrahydrofolate dehydrogenase (NADP+) / methenyltetrahydrofolate cyclohydrolase: Tbis_0661.
- 5,10-Methylenetetrahydrofolate => 5-Methyltetrahydrofolate. 5-Methyltetrahydrofolate + NAD+ <=> 5,10-Methylenetetrahydrofolate + NADH + H+ (R07168, EC 1.5.1.54). Catalysed by methylenetetrahydrofolate reductase (NADH): Tbis_1345.
- D-Ribose 5-phosphate <=> 5-Phospho-alpha-D-ribose 1-diphosphate. ATP + D-Ribose 5-phosphate <=> AMP + 5-Phospho-alpha-D-ribose 1-diphosphate (R01049, EC 2.7.6.1). Catalysed by ribose-phosphate pyrophosphokinase: Tbis_0833, Tbis_3154.
- (Z)-But-2-ene-1,2,3-tricarboxylate <=> (2S,3R)-3-Hydroxybutane-1,2,3-tricarboxylate. (2S,3R)-3-Hydroxybutane-1,2,3-tricarboxylate <=> (Z)-But-2-ene-1,2,3-tricarboxylate + H2O (R04425, EC 4.2.1.99). Catalysed by aconitate hydratase A / 2-methylisocitrate dehydratase: Tbis_2276.
- Pyruvate => Acetyl-CoA. Pyruvate + CoA + NAD+ <=> Acetyl-CoA + CO2 + NADH + H+ (R00209, EC 1.2.1.104). Catalysed by pyruvate dehydrogenase E1 component: Tbis_2360; dihydrolipoyl dehydrogenase: Tbis_1270; pyruvate dehydrogenase E2 component (dihydrolipoyllysine-residue acetyltransferase): Tbis_1269.
- 2-Oxoglutarate => Succinyl-CoA. 2-Oxoglutarate + CoA + NAD+ <=> Succinyl-CoA + CO2 + NADH + H+ (R08549, EC 1.2.1.105). Catalysed by dihydrolipoyl dehydrogenase: Tbis_1270; multifunctional 2-oxoglutarate metabolism enzyme: Tbis_2890.
- alpha-D-Glucose 6-phosphate <=> beta-D-Fructose 6-phosphate (R02740, EC 5.3.1.9). Catalysed by glucose-6-phosphate isomerase: Tbis_1982; glucose/mannose-6-phosphate isomerase: Tbis_0758.
- L-Serine => Ammonia + Pyruvate. L-Serine <=> Pyruvate + Ammonia (R00220, EC 4.3.1.17, 4.3.1.19). Catalysed by L-serine dehydratase: Tbis_2603; threonine dehydratase: Tbis_0816, Tbis_3112.
- Ammonia => Carbamoyl phosphate. ATP + Ammonia + HCO3- <=> ADP + Carbamoyl phosphate + H2O (R00150, EC 2.7.2.2). Catalysed by carbamate kinase: Tbis_2214.
- Formaldehyde => Formate. S-(Hydroxymethyl)glutathione + NAD+ <=> S-Formylglutathione + NADH + H+ (R06983, EC 1.1.1.284). Catalysed by S-(hydroxymethyl)glutathione dehydrogenase / alcohol dehydrogenase: Tbis_2878.

Modules complete in this genome
- Serine biosynthesis, glycerate-3P => serine (M00020)
- Citrate cycle, first carbon oxidation, oxaloacetate => 2-oxoglutarate (M00010)
- Glyoxylate cycle (M00012)
- Glycolysis, core module involving three-carbon compounds (M00002)
- Pentose phosphate pathway (Pentose phosphate cycle) (M00004)
- PRPP biosynthesis, ribose-5P => PRPP (M00005)
- Pentose phosphate pathway, oxidative phase, glucose-6P => ribulose-5P (M00006)
- Glycolysis (Embden-Meyerhof pathway), glucose => pyruvate (M00001)
- Pentose phosphate pathway, non-oxidative phase, fructose-6P => ribose-5P (M00007)
- Propanoyl-CoA metabolism, propanoyl-CoA => succinyl-CoA (M00741)
- Glycine cleavage system (M00621)
- Phosphate acetyltransferase-acetate kinase pathway, acetyl-CoA => acetate (M00579)
- CAM (Crassulacean acid metabolism), dark (M00168)
- Pyruvate oxidation, pyruvate => acetyl-CoA (M00307)
